Inositol phosphate metabolism in Firmicutes bacterium CAG:103 (metagenomic species pangenome msp_0654)
Subsystem of Gut microbiome atlas model msp_0654, a genome-scale metabolic model of Firmicutes bacterium CAG:103 (metagenomic species pangenome msp_0654). It holds 3 reactions.
The model file names no subsystems; reactions are grouped by the subsystem or pathway that their identifiers have in BiGG, VMH, KEGG or MetaCyc, so a group may be only a fragment of its pathway.

- H2O + Inositol 4-phosphate -> Phosphate + H+ + L-Inositol in the cytosol. myo-Inositol 4-phosphate phosphahydrolase (EC 3.1.3.25), no gene assigned.
- H2O + 1-Phosphatidyl-myo-inositol -> Inositol 1-phosphate + 1,2-Diacyl-sn-glycerol in the cytosol. 1-Phosphatidyl-D-myo-inositol inositolphosphohydrolase (EC 3.1.4.3, 4.6.1.13), no gene assigned.
- H2O + Inositol 1-phosphate -> Phosphate + H+ + L-Inositol in the cytosol. myo-Inositol 1-phosphate phosphahydrolase (EC 3.1.3.25), no gene assigned.